arsenate detoxification I in Enterobacter hormaechei
Subsystem of Enterobacter-Hormaechei (paromita98/RECONSTRUCTION-OF-GENOME-SCALE-METABOLIC-MODEL), a genome-scale metabolic model of Enterobacter hormaechei. It holds 3 reactions and 24 genes.

1. ATP phosphohydrolase (protein-secreting), EC 7.1.2.2, 3.6.3.14
   H2O + ATP → Phosphate + H+ + ADP  (cytosol)
   Genes: NZ_CP035385_1_4827029_4828567 or NZ_CP035385_1_1049934_1051652 or NZ_CP035385_1_1360351_1361406 or NZ_CP035385_1_1562839_1564554 or NZ_CP035385_1_2576049_2574970 or NZ_CP035385_1_4838280_4839038

2. phosphate-transporting ATPase, EC 3.6.3.27, 3.A.1.7.-, 7.3.2.1
   H2O [cytosol] + ATP [cytosol] + Phosphate [extracellular space] → 2 Phosphate [cytosol] + H+ [cytosol] + ADP [cytosol]
   Genes: NZ_CP035385_1_1894952_1893948 or NZ_CP035385_1_4476129_4474816 or NZ_CP035385_1_4835203_4836240 or NZ_CP035385_1_4838280_4839038

3. ATP phosphohydrolase (ferric-ion-transporting), EC 3.6.3.30, 7.2.2.e
   H2O [cytosol] + ATP [cytosol] + fe3 [extracellular space] → Phosphate [cytosol] + H+ [cytosol] + fe3 [cytosol] + ADP [cytosol]
   Genes: NZ_CP035385_1_1103630_1104403 or NZ_CP035385_1_1203895_1203137 or NZ_CP035385_1_1320998_1322761 or NZ_CP035385_1_1562824_1564554 or NZ_CP035385_1_1745052_1743922 or NZ_CP035385_1_1956839_1955943 or NZ_CP035385_1_2047259_2045946 or NZ_CP035385_1_2846300_2845437 or NZ_CP035385_1_3284942_3283608 or NZ_CP035385_1_3668791_3667085 or NZ_CP035385_1_3674486_3675481 or NZ_CP035385_1_374976_373963 or NZ_CP035385_1_413145_411496 or NZ_CP035385_1_4533887_4531533 or NZ_CP035385_1_798444_800345

Genes: NZ_CP035385_1_4827029_4828567, NZ_CP035385_1_1049934_1051652, NZ_CP035385_1_1360351_1361406, NZ_CP035385_1_1562839_1564554, NZ_CP035385_1_2576049_2574970, NZ_CP035385_1_4838280_4839038, NZ_CP035385_1_1894952_1893948, NZ_CP035385_1_4476129_4474816, NZ_CP035385_1_4835203_4836240, NZ_CP035385_1_1103630_1104403, NZ_CP035385_1_1203895_1203137, NZ_CP035385_1_1320998_1322761, NZ_CP035385_1_1562824_1564554, NZ_CP035385_1_1745052_1743922, NZ_CP035385_1_1956839_1955943, NZ_CP035385_1_2047259_2045946, NZ_CP035385_1_2846300_2845437, NZ_CP035385_1_3284942_3283608, NZ_CP035385_1_3668791_3667085, NZ_CP035385_1_3674486_3675481, NZ_CP035385_1_374976_373963, NZ_CP035385_1_413145_411496, NZ_CP035385_1_4533887_4531533, NZ_CP035385_1_798444_800345